Biosynthesis of nucleotide sugars - Bradyrhizobium genosp. P
KEGG pathway bgep01250
Organism: Bradyrhizobium genosp. P (Prokaryotes > Bacteria > Alphaproteobacteria > Bradyrhizobium)
The steps and any description are KEGG's general ones. This genome's genes are matched to them by orthology.
Class: Pathway map

UDP-MurNAc biosynthesis, Fru-6P => UDP-MurNAc (module M00995, complete in this genome):
1) D-Fructose 6-phosphate => D-Glucosamine 6-phosphate. L-Glutamine + D-Fructose 6-phosphate <=> L-Glutamate + D-Glucosamine 6-phosphate (R00768, EC 2.6.1.16). Catalysed by glutamine---fructose-6-phosphate transaminase (isomerizing): glmS (ACP2YO_12250), glmS (ACP2YO_24105).
2) D-Glucosamine 6-phosphate => alpha-D-Glucosamine 1-phosphate. alpha-D-Glucosamine 1-phosphate <=> D-Glucosamine 6-phosphate (R02060, EC 5.4.2.10). Catalysed by phosphoglucosamine mutase: glmM (ACP2YO_06975).
3) alpha-D-Glucosamine 1-phosphate => N-Acetyl-alpha-D-glucosamine 1-phosphate. Acetyl-CoA + alpha-D-Glucosamine 1-phosphate <=> CoA + N-Acetyl-alpha-D-glucosamine 1-phosphate (R05332, EC 2.3.1.157). Catalysed by bifunctional UDP-N-acetylglucosamine pyrophosphorylase / glucosamine-1-phosphate N-acetyltransferase: glmU (ACP2YO_24095).
4) N-Acetyl-alpha-D-glucosamine 1-phosphate => UDP-N-acetyl-alpha-D-glucosamine. UTP + N-Acetyl-alpha-D-glucosamine 1-phosphate <=> Diphosphate + UDP-N-acetyl-alpha-D-glucosamine (R00416, EC 2.7.7.23). Catalysed by bifunctional UDP-N-acetylglucosamine pyrophosphorylase / glucosamine-1-phosphate N-acetyltransferase: glmU.
5) UDP-N-acetyl-alpha-D-glucosamine => UDP-N-acetyl-3-(1-carboxyvinyl)-D-glucosamine. Phosphoenolpyruvate + UDP-N-acetyl-alpha-D-glucosamine <=> UDP-N-acetyl-3-(1-carboxyvinyl)-D-glucosamine + Orthophosphate (R00660, EC 2.5.1.7). Catalysed by UDP-N-acetylglucosamine 1-carboxyvinyltransferase: murA (ACP2YO_00030).
6) UDP-N-acetyl-3-(1-carboxyvinyl)-D-glucosamine => UDP-N-acetylmuramate. UDP-N-acetylmuramate + NAD+ <=> UDP-N-acetyl-3-(1-carboxyvinyl)-D-glucosamine + NADH + H+ (R03191, EC 1.3.1.98). Catalysed by UDP-N-acetylmuramate dehydrogenase: murB (ACP2YO_38075). Alternatively: UDP-N-acetylmuramate + NADP+ <=> UDP-N-acetyl-3-(1-carboxyvinyl)-D-glucosamine + NADPH + H+ (R03192, EC 1.3.1.98). Catalysed by UDP-N-acetylmuramate dehydrogenase: murB.

ADP-LDmanHep biosynthesis, sedoheptulose-7P => ADP-LDmanHep (module M00064, complete in this genome):
1) Sedoheptulose 7-phosphate <=> D-glycero-beta-D-manno-Heptose 7-phosphate (R05645, EC 5.3.1.28). Catalysed by D-sedoheptulose 7-phosphate isomerase: ACP2YO_20555.
2) D-glycero-beta-D-manno-Heptose 7-phosphate => D-glycero-beta-D-manno-Heptose 1,7-bisphosphate. ATP + D-glycero-beta-D-manno-Heptose 7-phosphate <=> ADP + D-glycero-beta-D-manno-Heptose 1,7-bisphosphate (R05646, EC 2.7.1.167). Catalysed by D-beta-D-heptose 7-phosphate kinase / D-beta-D-heptose 1-phosphate adenosyltransferase: rfaE1 (ACP2YO_16445).
3) D-glycero-beta-D-manno-Heptose 1,7-bisphosphate => D-glycero-beta-D-manno-Heptose 1-phosphate. D-glycero-beta-D-manno-Heptose 1,7-bisphosphate + H2O <=> D-glycero-beta-D-manno-Heptose 1-phosphate + Orthophosphate (R05647, EC 3.1.3.82). Catalysed by D-glycero-D-manno-heptose 1,7-bisphosphate phosphatase: ACP2YO_16430, ACP2YO_20550.
4) D-glycero-beta-D-manno-Heptose 1-phosphate => ADP-D-glycero-beta-D-manno-heptose. ATP + D-glycero-beta-D-manno-Heptose 1-phosphate <=> Diphosphate + ADP-D-glycero-beta-D-manno-heptose (R05644, EC 2.7.7.70). Catalysed by D-beta-D-heptose 7-phosphate kinase / D-beta-D-heptose 1-phosphate adenosyltransferase: rfaE1.
5) ADP-D-glycero-beta-D-manno-heptose <=> ADP-L-glycero-beta-D-manno-heptose (R05176, EC 5.1.3.20). Catalysed by ADP-L-glycero-D-manno-heptose 6-epimerase: rfaD (ACP2YO_16440).

dTDP-L-Rha biosynthesis, Glc-1P => dTDP-L-Rha (module M00793, complete in this genome):
1) D-Glucose 1-phosphate => dTDP-glucose. dTTP + D-Glucose 1-phosphate <=> Diphosphate + dTDP-glucose (R02328, EC 2.7.7.24). Catalysed by glucose-1-phosphate thymidylyltransferase: rfbA (ACP2YO_15920), rfbA (ACP2YO_31040).
2) dTDP-glucose => dTDP-4-oxo-6-deoxy-D-glucose. dTDP-glucose <=> dTDP-4-oxo-6-deoxy-D-glucose + H2O (R06513, EC 4.2.1.46). Catalysed by dTDP-glucose 4,6-dehydratase: rfbB (ACP2YO_15910), rfbB (ACP2YO_31045).
3) dTDP-4-oxo-6-deoxy-D-glucose <=> dTDP-4-dehydro-beta-L-rhamnose (R06514, EC 5.1.3.13). Catalysed by dTDP-4-dehydrorhamnose 3,5-epimerase: rfbC (ACP2YO_15905), rfbC (ACP2YO_16100).
4) dTDP-4-dehydro-beta-L-rhamnose => dTDP-L-rhamnose. dTDP-L-rhamnose + NADP+ <=> dTDP-4-dehydro-beta-L-rhamnose + NADPH + H+ (R02777, EC 1.1.1.133). Catalysed by dTDP-4-dehydrorhamnose reductase: rfbD (ACP2YO_15915).

GDP-DDmanHep biosynthesis, sedoheptulose-7P => GDP-DDmanHep (module M01028, complete in this genome):
1) Sedoheptulose 7-phosphate <=> D-glycero-alpha-D-manno-Heptose 7-phosphate (R09769, EC 5.3.1.28). Catalysed by D-sedoheptulose 7-phosphate isomerase: ACP2YO_20555.
2) D-glycero-alpha-D-manno-Heptose 7-phosphate => D-glycero-alpha-D-manno-Heptose 1,7-bisphosphate. D-glycero-alpha-D-manno-Heptose 7-phosphate + ATP <=> D-glycero-alpha-D-manno-Heptose 1,7-bisphosphate + ADP (R09770, EC 2.7.1.168). Catalysed by D-glycero-alpha-D-manno-heptose-7-phosphate kinase: ACP2YO_20575.
3) D-glycero-alpha-D-manno-Heptose 1,7-bisphosphate => D-glycero-alpha-D-manno-Heptose 1-phosphate. D-glycero-alpha-D-manno-Heptose 1,7-bisphosphate + H2O <=> D-glycero-alpha-D-manno-Heptose 1-phosphate + Orthophosphate (R09771, EC 3.1.3.83). Catalysed by D-glycero-D-manno-heptose 1,7-bisphosphate phosphatase: ACP2YO_16430, ACP2YO_20550.
4) D-glycero-alpha-D-manno-Heptose 1-phosphate => GDP-D-glycero-alpha-D-manno-heptose. D-glycero-alpha-D-manno-Heptose 1-phosphate + GTP <=> GDP-D-glycero-alpha-D-manno-heptose + Diphosphate (R09772, EC 2.7.7.71). Catalysed by D-glycero-alpha-D-manno-heptose 1-phosphate guanylyltransferase: ACP2YO_20580.

UDP-Glc biosynthesis, Glc => UDP-Glc (module M00549, complete in this genome):
1) alpha-D-Glucose => alpha-D-Glucose 6-phosphate. Polyphosphate + alpha-D-Glucose <=> Polyphosphate + alpha-D-Glucose 6-phosphate (R02189, EC 2.7.1.63). Catalysed by polyphosphate glucokinase: ACP2YO_26445.
2) alpha-D-Glucose 6-phosphate => D-Glucose 1-phosphate. D-Glucose 1-phosphate <=> alpha-D-Glucose 6-phosphate (R00959, EC 5.4.2.2). Catalysed by phosphoglucomutase: pgm (ACP2YO_39425); phosphomannomutase / phosphoglucomutase: ACP2YO_03485.
3) D-Glucose 1-phosphate => UDP-glucose. UTP + D-Glucose 1-phosphate <=> Diphosphate + UDP-glucose (R00289, EC 2.7.7.9). Catalysed by UTP--glucose-1-phosphate uridylyltransferase: galU (ACP2YO_05435).

UDP-Xyl/L-Ara biosynthesis, UDP-Glc => UDP-Xyl => UDP-L-Ala (module M00997, complete in this genome):
1) UDP-glucose => UDP-glucuronate. UDP-glucose + H2O + 2 NAD+ <=> UDP-glucuronate + 2 NADH + 2 H+ (R00286, EC 1.1.1.22). Catalysed by UDPglucose 6-dehydrogenase: ACP2YO_03465, ACP2YO_30720.
2) UDP-glucuronate => UDP-D-xylose. UDP-glucuronate <=> UDP-D-xylose + CO2 (R01384, EC 4.1.1.35). Catalysed by UDP-glucuronate decarboxylase: ACP2YO_24035, ACP2YO_30765.
3) UDP-D-xylose <=> UDP-L-arabinose. UDP-L-arabinose <=> UDP-D-xylose (R01473, EC 5.1.3.5). Catalysed by UDP-arabinose 4-epimerase: galE (ACP2YO_24040).

GDP-Man biosynthesis, Fru-6P => GDP-Man (module M01000, complete in this genome):
1) D-Fructose 6-phosphate <=> D-Mannose 6-phosphate. D-Mannose 6-phosphate <=> D-Fructose 6-phosphate (R00772, EC 5.3.1.8). Catalysed by mannose-1-phosphate guanylyltransferase / mannose-6-phosphate isomerase: ACP2YO_16480, ACP2YO_30685.
2) D-Mannose 6-phosphate <=> D-Mannose 1-phosphate (R01818, EC 5.4.2.8). Catalysed by phosphomannomutase / phosphoglucomutase: ACP2YO_03485.
3) D-Mannose 1-phosphate => GDP-mannose. GTP + D-Mannose 1-phosphate <=> Diphosphate + GDP-mannose (R00885, EC 2.7.7.13). Catalysed by mannose-1-phosphate guanylyltransferase / mannose-6-phosphate isomerase: ACP2YO_16480, ACP2YO_30685.

GDP-L-Fuc biosynthesis, GDP-Man => GDP-L-Fuc (module M01016, complete in this genome):
1) GDP-mannose => GDP-4-dehydro-6-deoxy-D-mannose. GDP-mannose <=> GDP-4-dehydro-6-deoxy-D-mannose + H2O (R00888, EC 4.2.1.47). Catalysed by GDPmannose 4,6-dehydratase: gmd (ACP2YO_16310).
2) GDP-4-dehydro-6-deoxy-D-mannose => GDP-L-fucose. GDP-L-fucose + NADP+ <=> GDP-4-dehydro-6-deoxy-D-mannose + NADPH + H+ (R05692, EC 1.1.1.271). Catalysed by GDP-L-fucose synthase: fcl (ACP2YO_16315).

UDP-Galf biosynthesis, UDP-Glc => UDP-Galf (module M01004, complete in this genome):
1) UDP-glucose <=> UDP-alpha-D-galactose (R00291, EC 5.1.3.2). Catalysed by UDP-glucose 4-epimerase: ACP2YO_15805, galE (ACP2YO_16420), galE (ACP2YO_20040), ACP2YO_20585, galE (ACP2YO_30675).
2) UDP-alpha-D-galactose <=> UDP-alpha-D-galactofuranose (R00505, EC 5.4.99.9). Catalysed by UDP-galactopyranose mutase: glf (ACP2YO_44795).

CDP-Abe biosynthesis, Glc-1P => CDP-Abe (module M01030, partly present):
1) D-Glucose 1-phosphate => CDP-glucose. CTP + D-Glucose 1-phosphate <=> Diphosphate + CDP-glucose (R00956, EC 2.7.7.33). Catalysed by glucose-1-phosphate cytidylyltransferase: rfbF (ACP2YO_16110).
2) CDP-glucose => CDP-4-dehydro-6-deoxy-D-glucose. CDP-glucose <=> CDP-4-dehydro-6-deoxy-D-glucose + H2O (R02426, EC 4.2.1.45). Catalysed by CDP-glucose 4,6-dehydratase: rfbG (ACP2YO_16105).
3) CDP-4-dehydro-6-deoxy-D-glucose => CDP-4-dehydro-3,6-dideoxy-D-glucose. CDP-4-dehydro-3,6-dideoxy-D-glucose + NAD+ + H2O <=> CDP-4-dehydro-6-deoxy-D-glucose + NADH + H+ (R03391, EC 1.17.1.1). Catalysed by CDP-4-dehydro-6-deoxyglucose reductase, E3: ACP2YO_42405. Alternatively: CDP-4-dehydro-3,6-dideoxy-D-glucose + NADP+ + H2O <=> CDP-4-dehydro-6-deoxy-D-glucose + NADPH + H+ (R03392, EC 1.17.1.1). Catalysed by CDP-4-dehydro-6-deoxyglucose reductase, E3: ACP2YO_42405.
4) CDP-4-dehydro-3,6-dideoxy-D-glucose => CDP-abequose. Reaction R08711. No gene is listed for this step.

CMP-KDO biosynthesis, ribulose-5P => CMP-KDO (module M00063, partly present):
1) D-Ribulose 5-phosphate => D-Arabinose 5-phosphate. D-Arabinose 5-phosphate <=> D-Ribulose 5-phosphate (R01530, EC 5.3.1.13). Catalysed by arabinose-5-phosphate isomerase: ACP2YO_09140.
2) D-Arabinose 5-phosphate => 3-Deoxy-D-manno-octulosonate 8-phosphate. 3-Deoxy-D-manno-octulosonate 8-phosphate + Orthophosphate <=> Phosphoenolpyruvate + D-Arabinose 5-phosphate + H2O (R03254, EC 2.5.1.55). Catalysed by 2-dehydro-3-deoxyphosphooctonate aldolase (KDO 8-P synthase): kdsA (ACP2YO_23495).
3) 3-Deoxy-D-manno-octulosonate 8-phosphate => 3-Deoxy-D-manno-octulosonate. Reaction R03350. No gene is listed for this step.
4) 3-Deoxy-D-manno-octulosonate => CMP-3-deoxy-D-manno-octulosonate. CTP + 3-Deoxy-D-manno-octulosonate <=> Diphosphate + CMP-3-deoxy-D-manno-octulosonate (R03351, EC 2.7.7.38). Catalysed by 3-deoxy-manno-octulosonate cytidylyltransferase (CMP-KDO synthetase): ACP2YO_04800.

UDP-MurNAc biosynthesis, anhMurNAc => UDP-MurNAc (module M00996, partly present):
1) 1,6-Anhydro-N-acetyl-beta-muramate => N-Acetylmuramic acid 6-phosphate. ATP + 1,6-Anhydro-N-acetyl-beta-muramate + H2O <=> ADP + N-Acetylmuramic acid 6-phosphate (R12755, EC 2.7.1.170). Catalysed by anhydro-N-acetylmuramic acid kinase: ACP2YO_25795.
2) N-Acetylmuramic acid 6-phosphate => N-Acetylmuramate. Reaction R11785. No gene is listed for this step.
3) N-Acetylmuramate => N-Acetylmuramic acid alpha-1-phosphate. N-Acetylmuramate + ATP <=> N-Acetylmuramic acid alpha-1-phosphate + ADP (R11024, EC 2.7.1.221). Catalysed by N-acetylmuramate 1-kinase: tsaE (ACP2YO_00430).
4) N-Acetylmuramic acid alpha-1-phosphate => UDP-N-acetylmuramate. N-Acetylmuramic acid alpha-1-phosphate + UTP <=> UDP-N-acetylmuramate + Diphosphate (R11025, EC 2.7.7.99). Catalysed by N-acetyl-alpha-D-muramate 1-phosphate uridylyltransferase: ACP2YO_00440.

Further reactions:
UDP-N-acetyl-2-amino-2-deoxy-D-glucuronate => UDP-2-acetamido-2-deoxy-alpha-D-ribo-hex-3-uluronate. UDP-N-acetyl-2-amino-2-deoxy-D-glucuronate + NAD+ <=> UDP-2-acetamido-2-deoxy-alpha-D-ribo-hex-3-uluronate + NADH + H+ (R10140, EC 1.1.1.335). Catalysed by UDP-N-acetyl-2-amino-2-deoxyglucuronate dehydrogenase: ACP2YO_15875, ACP2YO_33905.
UDP-2-acetamido-2-deoxy-alpha-D-ribo-hex-3-uluronate => UDP-2-acetamido-3-amino-2,3-dideoxy-alpha-D-glucuronate. UDP-2-acetamido-2-deoxy-alpha-D-ribo-hex-3-uluronate + L-Glutamate <=> UDP-2-acetamido-3-amino-2,3-dideoxy-alpha-D-glucuronate + 2-Oxoglutarate (R10141, EC 2.6.1.98). Catalysed by UDP-2-acetamido-2-deoxy-ribo-hexuluronate aminotransferase: ACP2YO_16490.
UDP-glucuronate <=> UDP-D-galacturonate (R01385, EC 5.1.3.6). Catalysed by UDP-glucuronate 4-epimerase: ACP2YO_31020.
UDP-N-acetyl-D-mannosamine => UDP-N-acetyl-D-mannosaminouronate. UDP-N-acetyl-D-mannosamine + 2 NAD+ + H2O <=> UDP-N-acetyl-D-mannosaminouronate + 2 NADH + 2 H+ (R03317, EC 1.1.1.336). Catalysed by UDP-N-acetyl-D-mannosaminuronic acid dehydrogenase: ACP2YO_15985.
D-Glucose 1-phosphate => ADP-glucose. ATP + D-Glucose 1-phosphate <=> Diphosphate + ADP-glucose (R00948, EC 2.7.7.27). Catalysed by glucose-1-phosphate adenylyltransferase: glgC (ACP2YO_35340).
alpha-D-Glucose 6-phosphate <=> D-Fructose 6-phosphate (R13199, EC 5.3.1.9). Catalysed by transaldolase / glucose-6-phosphate isomerase: ACP2YO_38855.
UDP-L-arabinose <=> UDP-L-arabinofuranose (R09009, EC 5.4.99.9). Catalysed by UDP-galactopyranose mutase: glf.
N-Acetyl-D-glucosamine => N-Acetyl-alpha-D-glucosamine 1-phosphate. N-Acetyl-D-glucosamine + ATP <=> N-Acetyl-alpha-D-glucosamine 1-phosphate + ADP (R08968, EC 2.7.1.162, 2.7.1.-). Catalysed by N-acetylmuramate 1-kinase: tsaE.
D-Fructose => D-Fructose 6-phosphate. ATP + D-Fructose <=> ADP + D-Fructose 6-phosphate (R00760, EC 2.7.1.4). Catalysed by fructokinase: ACP2YO_09975.

Modules complete in this genome:
ADP-LDmanHep biosynthesis, sedoheptulose-7P => ADP-LDmanHep (M00064)
UDP-Glc biosynthesis, Glc => UDP-Glc (M00549)
dTDP-L-Rha biosynthesis, Glc-1P => dTDP-L-Rha (M00793)
UDP-GlcNAc biosynthesis, prokaryotes, Fru-6P => UDP-GlcNAc (M00909)
UDP-MurNAc biosynthesis, Fru-6P => UDP-MurNAc (M00995)
GDP-L-Fuc biosynthesis, GDP-Man => GDP-L-Fuc (M01016)
GDP-DDmanHep biosynthesis, sedoheptulose-7P => GDP-DDmanHep (M01028)
UDP-Xyl/L-Ara biosynthesis, UDP-Glc => UDP-Xyl => UDP-L-Ala (M00997)
UDP-GlcA/GalA biosynthesis, UDP-Glc => UDP-GlcA => UDP-GalA (M00999)
UDP-Galf biosynthesis, UDP-Glc => UDP-Galf (M01004)
GDP-Man biosynthesis, Fru-6P => GDP-Man (M01000)
